Lactobacillus hordei DSM 19519 (Tjmoutinho/Lactobacillus): Terpenoid backbone biosynthesis
Organism: Liquorilactobacillus hordei DSM 19519
9 reactions and 9 genes.
The model file names no subsystems; reactions are grouped by the subsystem or pathway that their identifiers have in BiGG, VMH, KEGG or MetaCyc, so a group may be only a fragment of its pathway.

1. ATP:4-(Cytidine 5'-diphospho)-2-C-methyl-D-erythritol 2-phosphotransferase (rxn03908_c), EC 2.7.1.148
   ATP + 4--cytidine5-diphospho-2-C-methyl-D-erythritol <=> ADP + H+ + 2-phospho-4--cytidine5-diphospho-2-C-methyl-D-erythritol  (cytosol)
   Genes: 1423759_._3_._peg_._783

2. ATP:(R)-mevalonate 5-phosphotransferase (rxn01607_c), EC 2.7.1.36
   ATP + Mevalonic acid <=> ADP + H+ + 5-phosphomevalonate  (cytosol)
   Genes: 1423759_._3_._peg_._456 or 1423759_._3_._peg_._755

3. ATP:(R)-5-phosphomevalonate phosphotransferase (rxn02322_c), EC 2.7.4.2
   ATP + H+ + 5-phosphomevalonate <=> ADP + 5-diphosphomevalonate  (cytosol)
   Genes: 1423759_._3_._peg_._458

4. ATP:(R)-5-diphosphomevalonate carboxy-lyase (adding ATP; isopentenyl-diphosphate-forming) (rxn00829_c), EC 4.1.1.33
   ATP + 5-diphosphomevalonate => ADP + Phosphate + CO2 + Isopentenyldiphosphate  (cytosol)
   Genes: 1423759_._3_._peg_._457

5. Isopentenyl-diphosphate delta3-delta2-isomerase (rxn00830_c), EC 5.3.3.2
   Isopentenyldiphosphate <=> DMAPP  (cytosol)
   Genes: 1423759_._3_._peg_._459

6. Dimethylallyl-diphosphate:isopentenyl-diphosphate (rxn01213_c), EC 2.5.1.1
   Isopentenyldiphosphate + DMAPP => PPi + H+ + Geranyldiphosphate  (cytosol)
   Genes: 1423759_._3_._peg_._112

7. Geranyl-diphosphate:isopentenyl-diphosphate geranyltrans-transferase (rxn01466_c), EC 2.5.1.10
   Isopentenyldiphosphate + Geranyldiphosphate => PPi + H+ + Farnesyldiphosphate  (cytosol)
   Genes: 1423759_._3_._peg_._112 or 1423759_._3_._peg_._112

8. Undecaprenyl diphosphate synthase (rxn09345_c), EC 2.5.1.31
   8 Isopentenyldiphosphate + Farnesyldiphosphate <=> 8 PPi + 8 H+ + Bactoprenyl diphosphate  (cytosol)
   Genes: 1423759_._3_._peg_._95

9. (R)-Mevalonate:NAD+ oxidoreductase (CoA-acetylating) (rxn01500_c), EC 1.1.1.88
   2 NAD + CoA + Mevalonic acid <=> 2 NADH + 2 H+ + HMG-CoA  (cytosol)
   Genes: 1423759_._3_._peg_._776